Unconfirmed_Organism:_Acetitomaculum_ruminis_DSM_5522_SEED_model (opencobra/COBRA.papers), a genome-scale metabolic model of Acetitomaculum ruminis DSM 5522: subsystems with one or two reactions
The model file names no subsystems; reactions are grouped by the subsystem or pathway that their identifiers have in BiGG, VMH, KEGG or MetaCyc, so a group may be only a fragment of its pathway.

- S-Ribosylhomocysteine => Homocysteine + 4-5-dihydroxy-2-3-pentanedione in the cytosol_0. S ribosylhomocysteine lyase (EC 4.4.1.21), encoded by BM153_RS13145.
Subsystem: S-adenosyl-L-methionine cycle I

- ATP + Acetate <=> ADP + Acetylphosphate in the cytosol_0. ATP:acetate phosphotransferase (EC 2.7.2.1, 2.7.2.15), encoded by BM153_RS01840.
- Phosphate + Acetyl-CoA <=> CoA + Acetylphosphate in the cytosol_0. acetyl CoA phosphate acetyltransferase (EC 2.3.1.8), encoded by BM153_RS01845.
Subsystem: Taurine and hypotaurine metabolism

- NAD + CoA + Acetaldehyde <=> NADH + Acetyl-CoA + H+ in the cytosol_0. acetaldehyde:NAD+ oxidoreductase (CoA-acetylating) (EC 1.2.1.10), encoded by BM153_RS10900.
- 2-Oxoglutarate + L-Phenylalanine <=> L-Glutamate + Phenylpyruvate in the cytosol_0. L-Phenylalanine:2-oxoglutarate aminotransferase (EC 2.6.1.1, 2.6.1.5, 2.6.1.57), encoded by BM153_RS05800 or (BM153_RS05805 and unknown gene).
Subsystem: Phenylalanine metabolism

- APS + FADH2 => FAD + AMP + 2 H+ + Sulfite in the cytosol_0. AMP sulfite acceptor oxidoreductase adenosine 5 phosphosulfate forming (EC 1.8.99.2), encoded by BM153_RS09735 and BM153_RS09740.
Subsystem: Sulfur metabolism

- Glycerol-3-phosphate + strcoa => CoA + 1-octadecanoyl-sn-glycerol 3-phosphate in the cytosol_0. acyl CoA sn glycerol 3 phosphate 1 O acyltransferase (EC 2.3.1.15), encoded by BM153_RS01820 and BM153_RS01695.
Subsystem: superpathway of phospholipid biosynthesis I (bacteria)

- Sedoheptulose 1,7-bisphosphate <=> Glycerone-phosphate + D-Erythrose4-phosphate in the cytosol_0. Sedoheptulose 1,7-bisphosphate D-glyceraldehyde-3-phosphate-lyase (EC 4.1.2.-, 4.1.2.13), encoded by BM153_RS05170.
- D-fructose-6-phosphate + Glyceraldehyde3-phosphate <=> D-Xylulose5-phosphate + D-Erythrose4-phosphate in the cytosol_0. D Fructose 6 phosphate D glyceraldehyde 3 phosphate glycolaldehyde transferase (EC 2.2.1.1), encoded by BM153_RS07580 or BM153_RS07575.
Subsystem: Carbon fixation in photosynthetic organisms

- UTP + Glucose-1-phosphate <=> PPi + UDP-glucose in the cytosol_0. UTP:alpha-D-glucose-1-phosphate uridylyltransferase (EC 2.7.7.9), encoded by BM153_RS02780.
- NADP + L-Lyxitol <=> NADPH + H+ + L-Arabinose in the cytosol_0. L-Arabitol:NADP+ 1-oxidoreductase (EC 1.1.1.21), encoded by BM153_RS10595 or BM153_RS11330.
Subsystem: Pentose and glucuronate interconversions

- ATP + Lipoate <=> PPi + Lipoyl-AMP in the cytosol_0. ATP:lipoate adenylyltransferase (EC 2.7.7.63), encoded by BM153_RS04545.
Subsystem: Lipoic acid metabolism

- 3-Hydroxypropanoyl-CoA <=> H2O + Acrylyl-CoA in the cytosol_0. 3-Hydroxypropionyl-CoA hydro-lyase (EC 4.2.1.116, 4.2.1.17), encoded by BM153_RS06345.
Subsystem: beta-Alanine metabolism

- H2O + GTP => Formate + H+ + 7,8-Dihydroneopterin 3'-triphosphate in the cytosol_0. GTP 7,8-8,9-dihydrolase (EC 3.5.4.16), encoded by BM153_RS06320.
- 1-4-Dihydroxy-2-naphthoate + Farnesylfarnesylgeraniol => CO2 + PPi + 2-Demethylmenaquinol 8 in the cytosol_0. 1,4-dihydroxy-2-naphthoate octaprenyltransferase (EC 2.5.1.74), encoded by unknown gene.
Subsystem: superpathway of chorismate metabolism

- 2-Oxo-6-aminocaproate => H2O + H+ + delta1-Piperideine-2-carboxylate in the cytosol_0. 6-Amino-2-oxohexanoate cyclation, encoded by unknown gene.
Subsystem: Lysine degradation

- Isopentenyldiphosphate + Farnesyldiphosphate => PPi + H+ + trans,trans,cis-Geranylgeranyl diphosphate in the cytosol_0. Farnesyl diphosphate Isopentenyl diphosphate farnesyl cistransferase (EC 2.5.1.-), encoded by BM153_RS11915.
Subsystem: rubber biosynthesis

- NADH + H+ + Butanal <=> NAD + n-Butanol in the cytosol_0. rxn02527 (EC 1.1.1.-), encoded by unknown gene and BM153_RS11475.
- ATP + CoA + Acetoacetate => PPi + AMP + H+ + Acetoacetyl-CoA in the cytosol_0. Acetoacetate:CoA ligase (AMP-forming) (EC 6.2.1.16), encoded by unknown gene and BM153_RS08515.
Subsystem: Butanoate metabolism

- D-fructose-1-phosphate <=> Glycerone-phosphate + D-Glyceraldehyde in the cytosol_0. D-Fructose 1-phosphate D-glyceraldehyde-3-phosphate-lyase (EC 4.1.2.13), encoded by BM153_RS05170.
- D-mannose-6-phosphate <=> D-Mannose1-phosphate in the cytosol_0. D-Mannose 6-phosphate 1,6-phosphomutase (EC 5.4.2.8), encoded by BM153_RS02105.
Subsystem: Fructose and mannose metabolism

- H2O [cytosol_0] + ATP [cytosol_0] + Molybdate [extracellular_0] => ADP [cytosol_0] + Phosphate [cytosol_0] + H+ [cytosol_0] + Molybdate [cytosol_0]. ATP phosphohydrolase molybdate importing (EC 3.6.3.29, 3.A.1.8.-), encoded by BM153_RS01685.
Subsystem: molybdenum cofactor biosynthesis

- ADP [cytosol_0] + Phosphate [cytosol_0] + 4 H+ [extracellular_0] <=> H2O [cytosol_0] + ATP [cytosol_0] + 3 H+ [cytosol_0]. F1 ATPase (EC 3.6.3.14, 7.1.2.2), encoded by BM153_RS08300 and unknown gene and BM153_RS08310 and unknown gene and BM153_RS08290 and BM153_RS08305 and unknown gene and BM153_RS08295 and unknown gene.
Subsystem: ATP biosynthesis

- S-Adenosyl-L-methionine + 8-Amino-7-oxononanoate <=> 7-8-Diaminononanoate + S-Adenosyl-4-methylthio-2-oxobutanoate in the cytosol_0. S-Adenosyl-L-methionine:8-amino-7-oxononanoate aminotransferase (EC 2.6.1.62), encoded by BM153_RS10405.
Subsystem: Biotin metabolism

- S-Adenosyl-L-methionine + UroporphyrinogenIII <=> S-Adenosyl-homocysteine + H+ + Precorrin 1 in the cytosol_0. S-adenosyl-L-methionine:uroporphyrinogen-III C-methyltransferase (EC 2.1.1.107), encoded by BM153_RS08725.
- S-Adenosyl-L-methionine + Precorrin 1 <=> S-Adenosyl-homocysteine + Precorrin 2 in the cytosol_0. S-adenosyl-L-methionine:precorrin-1 C-methyltransferase (EC 2.1.1.107), encoded by BM153_RS08725.
Subsystem: adenosylcobalamin biosynthesis II (aerobic)

- L-Alanine <=> D-Alanine in the cytosol_0. alanine racemase (EC 5.1.1.1), encoded by BM153_RS10825 or BM153_RS01015.
- 2 D-Alanine + ATP => H+ + Ala-Ala + ADP + Phosphate in the cytosol_0. D-AlanineD-Alanine ligase (ADP-forming) (EC 6.3.2.4), encoded by unknown gene.
Subsystem: D-Alanine metabolism

- Isopentenyldiphosphate + Geranylgeranyl diphosphate => PPi + H+ + pendp in the cytosol_0. geranylgeranyl diphosphate isopentenyl diphosphate transtransferase (EC 2.5.1.81), encoded by BM153_RS11775.
Subsystem: ophiobolin F biosynthesis

- Succinate + Ubiquinone-8 <=> Fumarate + Ubiquinol-8 in the cytosol_0. fumarate reductase complex ie FRD involved in anaerobic respiration repressed in aerobic respiration (EC 1.3.5.1, 1.3.99.1), encoded by unknown gene and BM153_RS07755 and unknown genes.
Subsystem: aerobic respiration I (cytochrome c)

- H+ + 4-Carboxymuconolactone => CO2 + 3-oxoadipate-enol-lactone in the cytosol_0. 4-Carboxymuconolactone carboxy-lyase (EC 4.1.1.44), encoded by BM153_RS11335.
Subsystem: Benzoate degradation

- ATP + CoA + ocdca => PPi + AMP + H+ + strcoa in the cytosol_0. acyl coenzyme A ligase (EC 6.2.1.3), encoded by BM153_RS08515.
- ATP + CoA + Myristic acid => PPi + AMP + H+ + Myristoyl-CoA in the cytosol_0. acyl coenzyme A ligase (EC 6.2.1.3), encoded by BM153_RS08515.
Subsystem: long-chain fatty acid activation

- Fumarate + FADH2 => FAD + Succinate + H+ in the cytosol_0. Succinate:(acceptor) oxidoreductase (EC 1.3.99.1), encoded by BM153_RS07755.
Subsystem: Carbon fixation pathways in prokaryotes

- NAD + Glycerol <=> NADH + H+ + D-Glyceraldehyde in the cytosol_0. Glycerol:NAD+ oxidoreductase (EC 1.1.1.-, 1.1.1.1, 1.1.1.21), encoded by BM153_RS07695 or BM153_RS02365.
Subsystem: Glycerolipid metabolism

- S-Dihydroorotate + Ubiquinone-8 => Orotate + Ubiquinol-8 in the cytosol_0. S dihydroorotate quinone oxidoreductase (EC 1.3.3.1, 1.3.5.2), encoded by BM153_RS01075 and BM153_RS01070.
Subsystem: superpathway of histidine, purine, and pyrimidine biosynthesis

- (S)-3-Hydroxybutyryl-CoA <=> H2O + Crotonyl-CoA in the cytosol_0. (S)-3-Hydroxybutanoyl-CoA hydro-lyase (EC 4.2.1.-, 4.2.1.17, 4.2.1.55), encoded by BM153_RS06345.
Subsystem: Fatty Acid Degradation

- ATP + Sedoheptulose7-phosphate <=> ADP + H+ + Sedoheptulose 1,7-bisphosphate in the cytosol_0. ATP:Sedoheptulose 7-phosphate 1-phosphotransferase (EC 2.7.1.11), encoded by BM153_RS04590.
Subsystem: sedoheptulose bisphosphate bypass

- Trehalose 6-phosphate + UDP => UDP-glucose + D-glucose-6-phosphate in the cytosol_0. UDPglucose:D-glucose-6-phosphate 1-alpha-D-glucosyltransferase (EC 2.4.1.15), encoded by unknown gene.
Subsystem: trehalose biosynthesis I

- Undecaprenyl diphospho N-acetyl-glucosamine + UDP-N-acetyl-D-mannosamine => UDP + N-Acetyl-beta-D-mannosaminyl-1,4-N-acetyl-D- glucosaminyldiphosphoundecaprenol in the cytosol_0. UDP N acetyl D mannosamine N acetyl beta D glucosaminyldiphosphoundecaprenol beta 1 4 N acetylmannosaminyltransferase (EC 2.4.1.187), encoded by unknown gene.
Subsystem: poly(ribitol phosphate) wall teichoic acid biosynthesis I (B. subtilis)

- UDP-N-acetylglucosamine + Undecaprenylphosphate => Undecaprenyl diphospho N-acetyl-glucosamine + UMP in the cytosol_0. UDP N acetyl D glucosamine undecaprenyl phosphate N acetyl D glucosamine phosphotransferase (EC 2.7.8.33), encoded by unknown gene.
Subsystem: enterobacterial common antigen biosynthesis

- CoA + NAD + 4MOP => NADH + CO2 + Isovaleryl-CoA in the cytosol_0. 4 methyl 2 oxopentanoate NAD plus oxidoreductase CoA mehtylpropanoylating (EC 1.2.1.25), encoded by unknown gene.
Subsystem: L-leucine degradation I

- 3MOP + CoA + NAD => 2-Methylbutyryl-CoA + NADH + CO2 in the cytosol_0. S 3 methyl 2 oxopentanoate NAD plus 2 oxidoreductase CoA methylbutanoylating (EC 1.2.1.-, 1.2.1.25), encoded by unknown gene.
Subsystem: L-isoleucine degradation I